Fatty Acid Metabolism in Proteus mirabilis HI4320
Subsystem of EMBL GEMs Proteus mirabilis HI4320, a genome-scale metabolic model of Proteus mirabilis HI4320. It holds 3 reactions and 4 genes.
The model file names no subsystems; reactions are grouped by the subsystem or pathway that their identifiers have in BiGG, VMH, KEGG or MetaCyc, so a group may be only a fragment of its pathway.

- ATP + 7 CoA + 6 FAD + 6 H2O + 6 NAD+ + Tetradecanoate (n-C14:0) → 7 Acetyl-CoA + AMP + 6 FADH2 + 6 H+ + 6 NADH + Diphosphate in the cytosol. Fatty acid oxidation (tetradecanoate), encoded by fadD [WP_004242778_1] and fadE [WP_012367565_1] and fadA [WP_012368792_1] and fadB [WP_012368793_1].
- ATP + 8 CoA + 7 FAD + 7 H2O + Hexadecanoate (n-C16:0) + 7 NAD+ → 8 Acetyl-CoA + AMP + 7 FADH2 + 7 H+ + 7 NADH + Diphosphate in the cytosol. Fatty acid oxidation (n-C16:0), encoded by fadD [WP_004242778_1] and fadE [WP_012367565_1] and fadA [WP_012368792_1] and fadB [WP_012368793_1].
- ATP + 9 CoA + 8 FAD + 8 H2O + 8 NAD+ + Octadecanoate (n-C18:0) → 9 Acetyl-CoA + AMP + 8 FADH2 + 8 H+ + 8 NADH + Diphosphate in the cytosol. Fatty acid oxidation (octadecanoate), encoded by fadD [WP_004242778_1] and fadE [WP_012367565_1] and fadA [WP_012368792_1] and fadB [WP_012368793_1].